UNASSIGNED in an organism or community that the file does not name
Subsystem of reduced_model_S34 (LewisLabUCSD/iCHO3K), a genome-scale metabolic model of an organism or community that the file does not name. It holds 118 reactions and 561 genes.

1. thiosulfate cyanide transsulfurase (TSCTS)
   H+ + thiosulfate + hydrogen cyanide <=> sulfurous acid + thiocyanate  (mitochondrion)
   Genes: Tst

2. Cyanide sulfurtransferase, mitochondrial (CYANSTm), EC 2.8.1.1
   thiosulfate + hydrogen cyanide <=> H+ + sulfite + thiocyanate  (mitochondrion)
   Genes: Tst

3. oxalosuccinate carboxy-lyase (r0082), EC 1.1.1.42
   H+ + oxalatosuccinate(3-) <=> 2-oxoglutarate + co2  (cytosol)
   Genes: Idh1 or LOC100761102

4. Pyruvate dehydrogenase (lipoamide) (r0383), EC 1.2.4.1
   pyruvate + H+ + lipoamide c8h15nos2 => co2 + s-acetyldihydrolipoamide  (mitochondrion)
   Genes: Pdhx and (Pdha1 or LOC100772790) and Pdhb

5. Pyruvate dehydrogenase (dihydrolipoamide acetyltransferase) (r0555), EC 2.3.1.12, 2.3.1.168
   CoA + s-acetyldihydrolipoamide => acetyl-coa + dihydrolipoamide c8h17nos2  (mitochondrion)
   Genes: Dlat

6. Oxoglutarate dehydrogenase (dihydrolipoamide S-succinyltransferase) (r0556), EC 2.3.1.61
   succinyl-coa + dihydrolipoamide c8h17nos2 <=> CoA + s-succinyldihydrolipoamide  (mitochondrion)
   Genes: Dlst

7. 2-oxoglutarate dehydrogenase E1 component (r0620), EC 1.2.4.2
   lipoamide c8h15nos2 + 3-carboxy-1-hydroxypropyl-thpp <=> thiamine diphosphate + s-succinyldihydrolipoamide  (mitochondrion)
   Genes: Ogdh or Ogdhl or Dhtkd1

8. 2-oxoglutarate dehydrogenase E1 component (r0163), EC 1.2.4.2
   H+ + 2-oxoglutarate + thiamine diphosphate => co2 + 3-carboxy-1-hydroxypropyl-thpp  (mitochondrion)
   Genes: Ogdh or Ogdhl or Dhtkd1

9. isocitrate dehydrogenase (NAD) (r0425)
   NAD+ + isocitrate <=> H+ + NADH + oxalatosuccinate(3-)  (mitochondrion)
   Genes: Idh3a and Idh3b and Idh3g

10. oxalosuccinate carboxy-lyase (mitochondrial) (r0083), EC 1.1.1.42
   H+ + oxalatosuccinate(3-) <=> 2-oxoglutarate + co2  (mitochondrion)
   Genes: Idh2 or LOC100764431

11. 2-oxoglutarate:[dihydrolipoyllysine-residue succinyltransferase]-lipoyllysine 2-oxidoreductase (decarboxylating, acceptor-succinylating) EC:1.2.4.2 (r0384)
   H+ + 2-oxoglutarate + lipoamide c8h15nos2 => co2 + s-succinyldihydrolipoamide  (mitochondrion)
   Genes: Ogdh

12. Isocitrate:NADP+ oxidoreductase (decarboxylating) Citrate cycle (TCA cycle) EC:1.1.1.42 (r0423)
   NADP+ + isocitrate <=> H+ + NADPH + oxalatosuccinate(3-)  (mitochondrion)
   Genes: Idh1 or Idh2

13. Citrate oxaloacetate-lyase ((pro-3S)-CH2COO- -->acetate) Citrate cycle (TCA cycle) EC:4.1.3.6 (r1109)
   citrate => oxaloacetate + acetate  (mitochondrion)
   Genes: Clybl

14. Glyceraldehyde oxidoreductase (NADP), mitochondrial (r0246), EC 1.1.1.2, 1.1.1.21, 1.1.1.372
   NADP+ + glycerol => H+ + NADPH + d-glyceraldehyde  (mitochondrion)
   Genes: Akr1a1 or Akr1b1

15. Alcohol dehydrogenase (glycerol), mitochondria (r0393), EC 1.2.1.3
   h2o + NAD+ + d-glyceraldehyde => 2 H+ + NADH + d-glycerate  (mitochondrion)
   Genes: LOC100757658 or Aldh2 or Aldh1b1 or Aldh9a1 or Aldh7a1

16. ATP:(R)-glycerate 3-phosphotransferase Glycine, serine and threonine metabolism EC:2.7.1.31 (r0340)
   atp c10h12n5o13p3 + d-glycerate => H+ + adp c10h12n5o10p2 + 3-phospho-d-glycerate  (mitochondrion)
   Genes: Glyctk

17. Aconitate decarboxylase (ACOD)
   co2 + itaconate c5h4o4 <=> H+ + cis-aconitate  (mitochondrion)
   Genes: Acod1

18. 2-Amino-4-hydroxy-6-(erythro-1,2,3-trihydroxypropyl) dihydropteridine triphosphate 7,8-8,9-dihydrolase (AHDTDTDH)
   4 H+ + h2o + 2-amino-4-hydroxy-6-(erythro-1,2,3-trihydroxypropyl)dihydropteridine triphosphate <=> 2,5-diamino-6-(5-triphosphoryl-3,4-trihydroxy-2-oxopentyl)- amino-4-oxopyrimidine  (cytosol)

19. GTP 7,8-8,9-dihydrolase (GTPDHH)
   4 H+ + 2,5-diaminopyrimidine nucleoside triphosphate <=> 2,5-diamino-6-(5-triphosphoryl-3,4-trihydroxy-2-oxopentyl)- amino-4-oxopyrimidine  (cytosol)
   Genes: Ca5a or Ca5b or LOC100752607 or Ca6 or Ca9 or Ca4 or Ca14 or LOC100761433 or Ca8 or Ca7 or Ca13 or Ca1 or Ca12 or Ca3 or Ca2

20. alcohol dehydrogenase (methanol) (ALCD1), EC 1.1.1.244
   NAD+ + methanol <=> H+ + NADH + formaldehyde  (cytosol)
   Genes: LOC100767633 or LOC100756617 or LOC100760081 or LOC100767061 or Adh7 or Adh5 or Adhfe1 or LOC100773005

21. S-(hydroxymethyl)glutathione synthase (r1377)
   reduced glutathione + formaldehyde <=> s-(hydroxymethyl)glutathione(1-)  (cytosol)

22. S-(hydroxymethyl)glutathione dehydrogenase (r1378)
   NAD+ + s-(hydroxymethyl)glutathione(1-) <=> H+ + NADH + s-formylglutathione  (cytosol)
   Genes: Adh5

23. ATPase (ATAx)
   h2o + atp c10h12n5o13p3 => H+ + adp c10h12n5o10p2 + phosphate  (peroxisome)
   Genes: Atad1

24. catalase A, peroxisomal (CATp), EC 1.11.1.21, 1.11.1.6
   2 hydrogen peroxide => 2 h2o + o2  (peroxisome)
   Genes: Cat

25. Deoxyhypusine Synthase (DHPS)
   spermidine + l-lysinium(1+) <=> 2 H+ + 1 3 diaminopropane c3h12n2 + deoxyhypusine  (cytosol)
   Genes: Dhps

26. DNA (cytosine-5-)-methyltransferase (DMT), EC 2.1.1.37
   s-adenosyl-l-methionine + dna cytosine <=> s-adenosyl-l-homocysteine + dna 5-methylcytosine + H+  (nucleus)
   Genes: LOC100760192 or LOC100751727

27. flavin reductase (NADPH) (FADRx2), EC 1.5.1.30, 1.5.1.45
   H+ + NADPH + FAD => NADP+ + FADH2  (cytosol)
   Genes: Blvrb or Blvra

28. NADH:ferricytochrome-b5 oxidoreductase (FCYTOB5OXRr)
   NADH + 2 ferricytochrome b5 => H+ + NAD+ + 2 ferrocytochrome b5  (endoplasmic reticulum)
   Genes: LOC100773531 or LOC100752211 or LOC100765093

29. NADPH:ferricytochrome-b5 oxidoreductase (FCYTOB5OXRyr)
   NADPH + 2 ferricytochrome b5 => H+ + NADP+ + 2 ferrocytochrome b5  (endoplasmic reticulum)
   Genes: LOC100760537

30. Transferred to 1.3.1.30 And 1.3.1.22 (HMR_2002)
   NADP+ + 5alpha-pregnane-3,20-dione <=> H+ + NADPH + prgstrn c  (cytosol)
   Genes: Srd5a1 or Srd5a2 or Srd5a3

31. Ferredoxin:NADP+ Oxidoreductase (HMR_7741)
   H+ + NADP+ + 2 reduced <=> NADPH + 2 oxidized  (mitochondrion)
   Genes: Fdxr

32. Lidocaine amidohydrolase (LIDOAMH), EC 3.1.1.1
   h2o + lidocaine <=> H+ + n,n-diethylglycine + 2,6-dimethylaniline  (extracellular space)
   Genes: Ces3 or LOC100759544 or LOC100759838 or LOC100761399 or Ces1 or Ces5a or LOC100763140 or LOC100763617 or LOC100764100 or LOC100764594 or Ces4a or LOC100765081 or LOC100765464 or LOC100765571 or LOC100765753 or LOC100766045 or LOC100766249 or LOC100766339 or LOC100766630 or LOC100769145 or LOC100769250 or LOC100769432 or LOC100769715 or LOC100769732 or LOC100770009 or LOC100770025 or LOC100770294 or LOC100770313 or Amdhd1

33. Propanoate:CoA Synthase (PCS)
   atp c10h12n5o13p3 + 2 H+ + propionate (n-c3:0) => diphosphate + propinol adenylate  (cytosol)
   Genes: Acss2 or Aacs

34. Propinol adenylate:CoA ligase (AMP-forming) (r0220)
   CoA + propinol adenylate <=> amp c10h12n5o7p + 2 H+ + propanoyl-coa  (cytosol)
   Genes: Acss2 or Aacs

35. Propanoate:CoA Synthase, mitochondrial (PCSm)
   2 H+ + atp c10h12n5o13p3 + propionate (n-c3:0) => diphosphate + propinol adenylate  (mitochondrion)
   Genes: Acss2 or Aacs

36. Propinol adenylate:CoA ligase (AMP-forming) (r0221)
   CoA + propinol adenylate <=> 2 H+ + propanoyl-coa + amp c10h12n5o7p  (mitochondrion)
   Genes: Acss2 or Aacs

37. Propanoyl Coenzyme A: (Acceptor) 2, 3-Oxidoreductase (r0683)
   ubiquinone-10 + propanoyl-coa => ubiquinol-10 + acryloyl-coa(4-)  (mitochondrion)
   Genes: Acadm

38. inorganic triphosphatase (PPA2), EC 3.6.1.25
   h2o + inorganic triphosphate => H+ + diphosphate + phosphate  (cytosol)

39. inorganic diphosphatase, endoplasmic reticulum (PPAer), EC 3.6.1.1
   h2o + diphosphate => H+ + 2 phosphate  (endoplasmic reticulum)
   Genes: G6pc2 or G6pc3 or G6pc1

40. inorganic diphosphatase, nuclear (PPAn), EC 3.6.1.1
   h2o + diphosphate => H+ + 2 phosphate  (nucleus)
   Genes: Lhpp

41. Peroxidase (multiple substrates) (PRDX), EC 1.11.1.21, 1.11.1.6, 1.11.1.7
   hydrogen peroxide + methanol => 2 h2o + formaldehyde  (cytosol)
   Genes: Prdx6 or Epx

42. R group phosphotase 1 (R_group_phosphotase_1)
   atp c10h12n5o13p3 + CoA + rtotal c => amp c10h12n5o7p + diphosphate + rtotalcoa c  (cytosol)

43. R group phosphotase 3 (R_group_phosphotase_3)
   atp c10h12n5o13p3 + CoA + r total 3 position => amp c10h12n5o7p + diphosphate + rtotal3coa c  (cytosol)

44. Succinyl Coenzyme A:Glycine C-Succinyl-Transferase (Decarboxylating) (r0196)
   glycine + succinyl-coa <=> CoA + 2-amino-3-oxoadipate  (mitochondrion)
   Genes: Alas1 or Alas2

45. Succinyl Coenzyme A:Glycine C-Succinyl-Transferase (Decarboxylating) (r0517)
   H+ + 2-amino-3-oxoadipate <=> co2 + 5-amino-4-oxopentanoate  (mitochondrion)
   Genes: Alas1 or Alas2

46. citrate hydro-lyase Citrate cycle (TCA cycle) / Glyoxylate and dicarboxylate metabolism EC:4.2.1.4 (r0317)
   citrate <=> h2o + cis-aconitate(3-); (1z)-prop-1-ene-1,2,3-tricarboxylat  (mitochondrion)
   Genes: Aco2 or Aco1

47. isocitrate hydro-lyase Citrate cycle (TCA cycle) / Glyoxylate and dicarboxylate metabolism EC:4.2.1.3 (r0426)
   isocitrate <=> h2o + cis-aconitate(3-); (1z)-prop-1-ene-1,2,3-tricarboxylat  (mitochondrion)
   Genes: Aco2 or Aco1

48. Propanoate:CoA ligase (AMP-forming) Propanoate metabolism EC:6.2.1.1 EC:6.2.1.17 (r0318)
   atp c10h12n5o13p3 + 2 H+ + propionate (n-c3:0) => diphosphate + propinol adenylate  (cytosol)
   Genes: Acss3 or Acss2 or Acss1

49. Propanoate:CoA ligase (AMP-forming) Propanoate metabolism EC:6.2.1.1 EC:6.2.1.17 (r0319)
   2 H+ + atp c10h12n5o13p3 + propionate (n-c3:0) => diphosphate + propinol adenylate  (mitochondrion)
   Genes: Acss3 or Acss2 or Acss1

50. Lactose 6-phosphate galactohydrolase (r0380)
   h2o + lactose-6p <=> phosphate + lactose c12h22o11  (extracellular space)
   Genes: Glb1

51. Alcohol dehydrogenase (glycerol) (r0392)
   h2o + NAD+ + d-glyceraldehyde => 2 H+ + NADH + d-glycerate  (cytosol)
   Genes: LOC100757658 or Aldh2 or Aldh1b1 or Aldh9a1 or Aldh7a1

52. Phosphofructokinase (s7p) (r0408)
   atp c10h12n5o13p3 + sedoheptulose 7-phosphate => H+ + adp c10h12n5o10p2 + sedoheptulose 1,7-bisphosphate(4-)  (cytosol)
   Genes: Pfkp or Pfkl or Pfkm

53. Sedoheptulose 1,7-bisphosphate:D-glyceraldehyde-3-phosphate-lyase (r0407)
   sedoheptulose 1,7-bisphosphate(4-) <=> dihydroxyacetone phosphate + d-erythrose 4-phosphate  (cytosol)
   Genes: Aldoa or Aldob or Aldoc

54. Phosphofructokinase (s7p:UTP) (r0409)
   Uridine 5'-triphosphate + sedoheptulose 7-phosphate => H+ + udp c9h11n2o12p2 + sedoheptulose 1,7-bisphosphate(4-)  (cytosol)
   Genes: Pfkp or Pfkl or Pfkm

55. Isocitrate:NADP+ oxidoreductase (decarboxylating) Citrate cycle (TCA cycle) EC:1.1.1.42 (r0424)
   isocitrate + NADP+ <=> H+ + NADPH + oxalatosuccinate(3-)  (peroxisome)
   Genes: Idh1 or Idh2

56. oxalosuccinate carboxy-lyase (peroxisomal) (r0084), EC 1.1.1.42
   H+ + oxalatosuccinate(3-) <=> 2-oxoglutarate + co2  (peroxisome)
   Genes: Idh1 or LOC100761102

57. Aldehyde:NADP+ oxidoreductase Phenylalanine metabolism EC:1.2.1.5 (r0548), EC 1.2.1.19
   h2o + NADP+ + phenylacetaldehyde <=> 2 H+ + NADPH + phenylacetic acid  (mitochondrion)
   Genes: Aldh1b1 or Aldh2 or Aldh4a1 or Aldh5a1 or Aldh6a1 or LOC100755596 or LOC100757371 or Aldh1a3

58. Aldehyde dehydrogenase (phenylacetaldehyde, NAD) (r0546), EC 1.2.1.39, 1.2.1.5
   h2o + NAD+ + phenylacetaldehyde <=> 2 H+ + NADH + phenylacetic acid  (mitochondrion)
   Genes: Aldh1a3 or LOC100755596 or LOC100761706 or LOC100768654 or LOC100757658 or LOC100757371 or LOC100768367 or Aldh7a1 or Aldh9a1 or Aldh3b2 or Aldh1a2 or LOC100756470 or Aldh8a1

59. Galactosylglycerol galactohydrolase (r0627), EC 3.2.1.22
   h2o + galactosylglycerol <=> d-galactose + glycerol  (extracellular space)
   Genes: Gla

60. D-Galactosyl-N-acetyl-D-galactosaminyl-(N-acetylneuraminyl)-D- galactosyl-D-glucosylceramide galactohydrolase EC:3.2.1.23 (r1411)
   h2o + gm1-pool <=> d-galactose + gm2-pool  (extracellular space)
   Genes: Glb1

61. (5-Glutamyl)-peptide:amino-acid 5-glutamyltransferase (r0648), EC 2.3.2.2
   H+ + l-glutamate(1-) + 3-Cyano-L-alanine <=> h2o + gamma-glutamyl-beta-cyanoalanine  (extracellular space)
   Genes: Ggt1 or Ggt5 or Ggt6 or Ggt7

62. (5-Glutamyl)-peptide:amino-acid 5-glutamyltransferase (r0649), EC 2.3.2.2
   H+ + l-glutamate(1-) + 3-Cyano-L-alanine <=> co2 + h2o + gamma-glutamyl-3-aminopropiononitrile  (extracellular space)
   Genes: Ggt1 or Ggt5 or Ggt6 or Ggt7

63. 3-Ketolactose galactohydrolase (r0737), EC 3.2.1.23
   h2o + 3-ketolactose <=> d-glucose + 3-keto-beta-d-galactose  (extracellular space)
   Genes: Glb1

64. 3,4-Dihydroxymandelaldehyde:NAD+ oxidoreductase Tyrosine metabolism EC:1.2.1.5 (r0752)
   h2o + NAD+ + 3,4-dihydroxymandelaldehyde <=> 2 H+ + NADH + 3,4-dihydroxymandelate  (mitochondrion)
   Genes: Aldh2 or LOC100757371 or Aldh1b1 or LOC100755596 or Aldh1a3

65. 3,4-Dihydroxymandelaldehyde:NADP+ oxidoreductase Tyrosine metabolism EC:1.2.1.5 (r0753)
   h2o + NADP+ + 3,4-dihydroxymandelaldehyde <=> 2 H+ + NADPH + 3,4-dihydroxymandelate  (mitochondrion)
   Genes: LOC100755596 or LOC100757371 or Aldh3b2 or Aldh1a3

66. 3-Methoxy-4-hydroxyphenylacetaldehyde:NAD+ oxidoreductase (r0754), EC 1.2.1.5
   h2o + NAD+ + 3-methoxy-4-hydroxyphenylacetaldehyde <=> 2 H+ + NADH + homovanillate  (mitochondrion)
   Genes: LOC100755596 or LOC100757371 or Aldh3b2 or Aldh1a3

67. 3-Methoxy-4-hydroxyphenylacetaldehyde:NADP+ oxidoreductase Tyrosine metabolism EC:1.2.1.5 (r0755)
   h2o + NADP+ + 3-methoxy-4-hydroxyphenylacetaldehyde <=> 2 H+ + NADPH + homovanillate  (mitochondrion)
   Genes: Aldh2 or LOC100757371 or Aldh1b1 or LOC100755596 or Aldh1a3

68. 3-Methoxy-4-hydroxyphenylglycolaldehyde:NAD+ oxidoreductase Tyrosine metabolism EC:1.2.1.5 (r0756)
   h2o + NAD+ + 3-methoxy-4-hydroxyphenylglycolaldehyde <=> 2 H+ + NADH + 3-methoxy-4-hydroxymandelate  (mitochondrion)
   Genes: Aldh2 or LOC100757371 or Aldh1b1 or LOC100755596 or Aldh1a3

69. 3-Methoxy-4-hydroxyphenylglycolaldehyde:NADP+ oxidoreductase Tyrosine metabolism EC:1.2.1.5 (r0757)
   h2o + NADP+ + 3-methoxy-4-hydroxyphenylglycolaldehyde <=> 2 H+ + NADPH + 3-methoxy-4-hydroxymandelate  (mitochondrion)
   Genes: Aldh2 or LOC100757371 or Aldh1b1 or LOC100755596 or Aldh1a3

70. Uroporphyrinogen decarboxylase (uroporphyrinogen I) (r0774)
   4 H+ + uroporphyrinogen i(8-) => 4 co2 + coproporphyrinogen i  (extracellular space)
   Genes: Urod

71. Formamidopyrimidine nucleoside triphosphate 7,8-8,9-dihydrolase (r0775), EC 3.5.4.16
   h2o + formamidopyrimidine nucleoside triphosphate <=> 5 H+ + formate + 2,5-diaminopyrimidine nucleoside triphosphate  (cytosol)
   Genes: Gch1

72. 3-Hydroxy-2-Methylpropanoyl Coenzyme A Hydrolase (r0779)
   h2o + 3-hydroxyisobutyryl coenzyme a => CoA + H+ + 3-hydroxy-2-methylpropanoate  (mitochondrion)
   Genes: Hibch

73. L-Proline: (Acceptor) Oxidoreductase (r1453)
   l-proline + ubiquinol-10 <=> 5 H+ + 1-pyrroline-5-carboxylate + ubiquinone-10  (mitochondrion)
   Genes: Prodh

74. D-Ribulokinase (RBTLP)
   atp c10h12n5o13p3 + ribitol => H+ + adp c10h12n5o10p2 + d-ribitol 5-phosphate  (cytosol)
   Genes: Fggy

75. RE0383 (RE0383C)
   NADP+ + l-gulonate <=> H+ + NADPH + d-glucuronate  (cytosol)
   Genes: Akr1a1 or Akr1b1

76. RE0702 (RE0702C)
   H+ + hydrogen peroxide + thiocyanate <=> h2o + hypothiocyanite  (cytosol)
   Genes: Lpo

77. RE0702 (RE0702E)
   H+ + hydrogen peroxide + thiocyanate <=> h2o + hypothiocyanite  (extracellular space)
   Genes: Lpo or Epx

78. RE2154 (RE2154C), EC 1.1
   H+ + NADH + 5alpha-pregnane-3,20-dione <=> NAD+ + allopregnanolone  (cytosol)

79. RE2155 (RE2155C)
   H+ + NADH + o2 + allopregnanolone => h2o + NAD+ + 21-hydroxyallopregnanolone  (cytosol)

80. RE2513 (RE2513C), EC 1.11.2.2
   H+ + hydrogen peroxide + chloride <=> h2o + hypochlorous acid  (cytosol)
   Genes: Tpo or Prdx6

81. RE2541 (RE2541L)
   h2o + gama-cehc-glucuronide <=> H+ + d-glucuronate + gama-carboxyethyl-hydroxychroman  (lysosome)
   Genes: Gusb

82. RE3381 (RE3381L)
   h2o + alpha-cehc-glucuronide <=> H+ + d-glucuronate + alpha-Cehc  (lysosome)
   Genes: Gusb

83. NAD(P)H quinone dehydrogenase 1 (TRDR2)
   H+ + NADPH + ubiquinone-10 => NADP+ + ubiquinol-10  (cytosol)
   Genes: Txnrd1 or Nqo1

84. NAD(P)H quinone dehydrogenase 2 (TRDR3)
   H+ + NADH + ubiquinone-10 => NAD+ + ubiquinol-10  (cytosol)
   Genes: Txnrd1 or Nqo1

85. 2-Oxoadipate:lipoamde 2-oxidoreductase(decarboxylating and acceptor-succinylating) (r0451), EC 1.2.4.2
   H+ + lipoamide c8h15nos2 + 2 oxoadipate c6h6o5 => co2 + s-glutaryldihydrolipoamide  (mitochondrion)
   Genes: Ogdh or Ogdhl or Dhtkd1

86. Glutaryl-CoA:dihydrolipoamide S-succinyltransferase Lysine degradation EC:2.3.1.61 (r0557)
   CoA + s-glutaryldihydrolipoamide => dihydrolipoamide c8h17nos2 + glutaryl coenzyme a  (mitochondrion)
   Genes: Dlst

87. (S)-Methylmalonate semialdehyde:NAD+ oxidoreductase (r0642), EC 1.2.1.3
   h2o + NAD+ + 2-methyl-3-oxopropanoate <=> 2 H+ + NADH + methylmalonate  (cytosol)
   Genes: LOC100757658 or Aldh2 or Aldh1b1 or Aldh9a1 or Aldh7a1

88. (S)-Methylmalonate semialdehyde:oxygen oxidoreductase (r0644), EC 1.2.3.1
   h2o + o2 + 2-methyl-3-oxopropanoate => H+ + hydrogen peroxide + methylmalonate  (cytosol)
   Genes: LOC100765484 or LOC113830655

89. Spontaneous reaction (r0795)
   h2o + hydroxidodioxidosulfidosulfate(1-) => 2 H+ + sulfate + hydrosulfide  (cytosol)

90. [Pyruvate Dehydrogenase (Lipoamide)]-Phosphate Phosphohydrolase (HMR_9516)
   h2o + [pyruvate dehydrogenase (acetyl-transferring)] phosphate => phosphate + [pyruvate dehydrogenase (acetyl-transferring)]  (cytosol)
   Genes: Pdp1 or Pdp2

91. ATP:[Pyruvate Dehydrogenase (Lipoamide)] Phosphotransferase (HMR_9517)
   atp c10h12n5o13p3 + [pyruvate dehydrogenase (acetyl-transferring)] => H+ + adp c10h12n5o10p2 + [pyruvate dehydrogenase (acetyl-transferring)] phosphate  (cytosol)
   Genes: Pdk4 or Pdk2 or Pdk3 or Pdk1

92. Non-Specific Serine/Threonine Protein Kinase (HMR_9577)
   atp c10h12n5o13p3 + protein => adp c10h12n5o10p2 + phosphoprotein  (cytosol)
   Genes: Camkk1 or Prkar2b or Map3k14 or Map3k9 or Cdkl3 or Mark4 or Cdkl5 or Camk1g or Dyrk4 or Map4k3 or Clk1 or Prkch or Vrk2 or Map2k3 or Dapk2 or Trio or Mapk9 or Eif2ak2 or Cdk14 or Camk2b or Riok2 or Cdk17 or Wnk1 or Hipk2 or Pkn2 or Map2k4 or Slk or Prkcq or Cdk13 or LOC100756860 or Rock1 or Mast4 or Mapk6 or Tesk2 or Csnk2a2 or Map4k4 or LOC100773612 or Myo3b or Prkaca or Rps6ka6 or Speg or Mark2 or Stk10 or Map3k13 or Nuak1 or Mark3 or Map2k7 or Pak3 or Araf or Mok or Stk17b or Ulk2 or Map3k4 or Mast2 or Eif2ak1 or Nlk or Aurka or Mapkapk5 or Irak3 or Map3k20 or Trpm7 or Map3k1 or LOC100757928 or Srpk1 or Cdc7 or Mast3 or Mknk2 or Mapk1 or Cdkl1 or Vrk1 or Rps6ka5 or Sgk2 or Stk4 or Csnk2a1 or Pak5 or Riok3 or Pim2 or Cdk16 or Stk24 or Mapk3 or Sgk3 or Ripk2 or Ikbkb or Stk3 or Map4k1 or Dmpk or Vrk3 or Aurkc or Dyrk1b or Akt2 or Prkd2 or Mast1 or Cdk6 or Prkag2 or Limk1 or Tgfbr1 or Tesk1 or Mapk8 or Bmpr1a or Map3k8 or Prkar1a or LOC100771767 or LOC100754361 or Hipk3 or Camkk2 or Mak or Mapk14 or Stk38 or Cilk1 or Prpf4b or Ttk or Cert1 or Clk4 or Csnk1a1 or Prkar2a or Mapkapk3 or Acvr2b or Nek4 or Acvr1 or Stk16 or Pask or Stk25 or Prkd3 or Aak1 or Mark1 or Akt3 or Cdk18 or Nek2 or Rps6ka1 or Stk11 or Sgk1 or Trpm6 or Nek6 or Nek9 or Mastl or Acvr2a or Cit or Pkn1 or Cdk2 or Acvr1c or Riok1 or Gtf2f1 or Stk35 or Wnk4 or Prkcg or Map2k2 or Dyrk2 or Pkmyt1 or Eif2ak4 or Ripk3 or Prkcsh or Stk33 or Pak4 or Map3k10 or Pnck or Lats1 or Prkab2 or Raf1 or Prkaa1 or Cdk8 or Dstyk or Dclk1 or Csnk1g2 or Cdk7 or Irak2 or Camk1 or Rock2 or Ern2 or Stk26 or Taok3 or Srpk2 or Map3k7 or Amhr2 or Acvr1b or Nek3 or Rps6kc1 or Cdk9 or Prpf4 or Ripk1 or Nek1 or Map2k5 or LOC100758984 or Cdk15 or LOC100774629 or Cdkl2 or Acvrl1 or Map3k12 or Tssk4 or Pdpk1 or Mink1 or Csnk1d or Mapk4 or Hunk or Akt1 or Plk4 or Map3k6 or Prkacb or Ikbke or Dyrk3 or Map3k21 or Cdc42bpa or Plk2 or Mylk4 or Tlk2 or Cask or Taf1 or Camk2g or Pak1 or LOC100754226 or Chek1 or Taok2 or Lats2 or Csnk1g3 or Nek7 or Uhmk1 or Camk4 or Stk32b or Prkca or Lrrk1 or Tnik or Cdk19 or Cdk20 or Mapk13 or LOC100754771 or Smg1 or Dyrk1a or Braf or Pink1 or Pskh1 or LOC100757073 or LOC100757365 or Pkn3 or Taok1 or Sik3 or Nek8 or Rps6ka4 or Prkaa2 or Tssk3 or Mapkapk2 or Hipk1 or Stk36 or Tgfbr2 or Nuak2 or Prkci or Snrk or Prkcd or Cdk5 or Fastk or Wnk2 or Melk or Stk32c or Ilk or Wee1 or Mapk7 or Prkcb or Plk1 or Cdk12 or Dapk3 or Ulk4 or Map4k2 or Pbk or Mlkl or Stk32a or Bub1 or Map3k2 or Sik2 or Cdk1 or Dclk2 or Prkce or Cdc42bpg or Eif2ak3 or Mos or Map3k11 or Plk3 or Brsk2 or Atr or Rps6kb2 or Clk2 or Ulk1 or Rps6ka3 or Ern1 or Gak or Aurkb or Clk3 or Pak2 or Map3k15 or Mapk15 or Aatk or Limk2 or Camk1d or Ripk4 or LOC100770091 or Chek2 or Prkx or Irak1 or Prkd1 or Srpk3 or Cdk10 or Mapk11 or Bcr or Mapk12 or Prkar1b or Sbk1 or Stk31 or Pik3r4 or Wnk3 or Dapk1 or Nek5 or Map3k5 or Irak4 or Pim3 or Tlk1 or Stk39 or Cdc42bpb or Map3k3 or Bmpr2 or Stk19 or Csnk2b or Cdkl4 or Tssk2 or Stk38l or Tssk1b or Chuk or LOC100766643 or Wee2 or LOC100773089 or Cdk3

93. Phosphoprotein Phosphohydrolase (HMR_9578)
   h2o + phosphoprotein => phosphate + protein  (cytosol)
   Genes: LOC100761879 or Phlpp2 or Ctdp1 or Ppp2r3a or Ppp2r2c or LOC100760949 or Dusp12 or Phlpp1 or Ssh1 or Ppef1 or Ppm1f or Cdkn3 or Ppm1a or Ppp2cb or Ppp3cb or Ptpmt1 or Dusp16 or Epm2a or Dusp22 or Ppm1g or Ppp6c or Ppp1r3c or Dusp1 or Dusp4 or Ppp3cc or Rpap2 or Styxl1 or Dusp9 or Ppp1r1b or Ilkap or Dusp26 or Ppp1r1a or Ppp2r1b or Ppm1b or Dusp5 or LOC100752571 or Dusp6 or Ssh2 or Dusp10 or Dusp11 or Ctdsp1 or Ctdspl or Dusp15 or Ppp4c or Ppp1r3a or Ppp2r2b or Dusp2 or Dusp23 or Dusp14 or Dusp19 or Ppm1k or Dusp7 or Ppm1m or Ublcp1 or Dusp18 or Ppm1d or Ppp1ca or Ssh3 or Ppm1e or Ctdsp2 or Ppp1r2 or Dusp8 or Dusp28 or Dusp29 or LOC100755361 or Styxl2 or Ppp1cb or Ppp3r1 or Ppp2r2a or Pgam5

94. NADH:Ferricytochrome-B5 Oxidoreductase (r0023)
   NADH + 2 ferricytochrome b5 => H+ + NAD+ + 2 ferrocytochrome b5  (cytosol)
   Genes: LOC100773531 or LOC100752211 or LOC100765093

95. Steroyl Coenzyme A, Hydrogen-Donor:Oxygen Oxidoreductase Polyunsaturated Fatty Acid Biosynthesis (r0510)
   2 H+ + o2 + palmitoyl-coa (n-c16:0coa) + 2 ferrocytochrome b5 => 2 h2o + hexadec-2-enoyl-CoA + 2 ferricytochrome b5  (cytosol)
   Genes: LOC100750890 or Scd5

96. Acetyl adenylate:CoA ligase (AMP-forming) Pyruvate metabolism EC:6.2.1.1 (r0068)
   CoA + acetyl adenylate => amp c10h12n5o7p + H+ + acetyl-coa  (cytosol)
   Genes: Acss2 or Acss1

97. sialate O-acetyltransferase (SIAOACET)
   H+ + acetyl-coa + n-acetylneuraminate => CoA + n-acetyl-7-o-acetylneuraminate  (cytosol)
   Genes: Casd1

98. N-Acyl-O-Acetylneuraminate O-Acetylesterase (SIAACTE)
   h2o + n-acetyl-7-o-acetylneuraminate => 2 H+ + acetate + n-acetylneuraminate  (cytosol)
   Genes: Siae

99. Acetate:CoA ligase (AMP-forming) Pyruvate metabolism EC:6.2.1.1 (r0097)
   atp c10h12n5o13p3 + H+ + acetate => diphosphate + acetyl adenylate  (cytosol)
   Genes: Acss2 or Acss1

100. EC:2.3.1.26 (r1164)
   chsterol c + palmitoyl-coa (n-c16:0coa) => CoA + cholesterol-ester-palm  (endoplasmic reticulum)
   Genes: Soat1 or Soat2

101. EC:3.1.1.13 (r1172)
   h2o + cholesterol-ester-palm => H+ + chsterol c + hexadecanoate (n-c16:0)  (endoplasmic reticulum)
   Genes: Lipa or Cel

102. EC:2.3.1.26 (r1165)
   chsterol c + trans-hexadec-2-enoyl-coa => CoA + cholesterol-ester-palmn  (endoplasmic reticulum)
   Genes: Soat1 or Soat2

103. EC:3.1.1.13 (r1174)
   h2o + cholesterol-ester-palmn => H+ + chsterol c + hexadecenoate (n-c16:1)  (endoplasmic reticulum)
   Genes: Lipa or Cel or Soat1 or Soat2

104. Sterol O-Acyltransferase (r1166)
   chsterol c + stearoyl-coa (n-c18:0coa) => CoA + cholest-5-en-3beta-yl octadecanoate  (endoplasmic reticulum)
   Genes: Soat1 or Soat2

105. Sterol Esterase (r1175)
   h2o + cholest-5-en-3beta-yl octadecanoate => H+ + chsterol c + octadecanoate (n-c18:0)  (endoplasmic reticulum)
   Genes: Lipa or Cel

106. EC:2.3.1.26 (r1167)
   chsterol c + octadecenoyl-coa (n-c18:1coa) => CoA + cholesterol-ester-ol  (endoplasmic reticulum)
   Genes: Soat1 or Soat2

107. EC:3.1.1.13 (r1177)
   h2o + cholesterol-ester-ol => H+ + chsterol c + octadecenoate (n-c18:1)  (endoplasmic reticulum)
   Genes: Soat1 or Soat2 or Lipa or Cel

108. EC:2.3.1.26 (r1168)
   chsterol c + linoleic coenzyme a => CoA + Cholesteryl linoleate  (endoplasmic reticulum)
   Genes: Soat1 or Soat2

109. EC:3.1.1.13 (r1179)
   h2o + Cholesteryl linoleate => H+ + chsterol c + Linoleic Acid  (endoplasmic reticulum)
   Genes: Soat1 or Soat2 or Lipa or Cel

110. EC:2.3.1.26 (r1169)
   chsterol c + gamma-linolenoyl-coa => CoA + cholesterol-ester-ala  (endoplasmic reticulum)
   Genes: Soat1 or Soat2

111. EC:3.1.1.13 (r1181)
   h2o + cholesterol-ester-ala => H+ + chsterol c + alpha-linolenic acid, c18:3, n-3  (endoplasmic reticulum)
   Genes: Soat1 or Soat2 or Lipa or Cel

112. EC:2.3.1.26 (r1170)
   chsterol c + gamma-linolenoyl-coa => CoA + cholesterol-ester-gla  (endoplasmic reticulum)
   Genes: Soat1 or Soat2

113. EC:3.1.1.13 (r1182)
   h2o + cholesterol-ester-gla => H+ + chsterol c + gamma-linolenic acid  (endoplasmic reticulum)
   Genes: Soat1 or Soat2 or Lipa or Cel

114. EC:2.3.1.26 (r1171)
   chsterol c + c20:4-coa => CoA + cholesteryl arachidonate, cholesterol-ester (20:4, delta 5,8,11,14)  (endoplasmic reticulum)
   Genes: Soat1 or Soat2

115. EC:3.1.1.13 (r1183)
   h2o + cholesteryl arachidonate, cholesterol-ester (20:4, delta 5,8,11,14) => H+ + chsterol c + arachidonic acid  (endoplasmic reticulum)
   Genes: Soat1 or Soat2 or Lipa or Cel

116. EC:2.3.1.26 (SOAT3)
   chsterol c + 9-octadecenoyl-coa; cis-9-octadecenoyl-coa => CoA + cholesterol-ester-ol  (endoplasmic reticulum)
   Genes: Soat1 or Soat2

117. 2-Deoxyuridine 5-Diphosphate:Oxidized-Thioredoxin 2-Oxidoreductase (r1431)
   h2o + dadp c10h12n5o9p2 + oxidized thioredoxin => adp c10h12n5o10p2 + reduced thioredoxin  (mitochondrion)
   Genes: Rrm2b and Rrm1 and Rrm2

118. NADPH:Oxidized-Thioredoxin Oxidoreductase (r1433)
   NADP+ + reduced thioredoxin => H+ + NADPH + oxidized thioredoxin  (mitochondrion)
   Genes: Txnrd2 or Txnrd1